TCA cycle in an organism or community that the file does not name
Subsystem of SRR9206427.asm1 (Gibbons-Lab/2021_microbiome_course_data), a genome-scale metabolic model of an organism or community that the file does not name. It holds 4 reactions and 9 genes.
The model file names no subsystems; reactions are grouped by the subsystem or pathway that their identifiers have in BiGG, VMH, KEGG or MetaCyc, so a group may be only a fragment of its pathway.

- 2-Oxoglutarate + CoA + Oxidized ferredoxin → H+ + CO2 + Reduced ferredoxin + Succinyl-CoA in the cytosol. 2-oxoglutarate synthase (rev) (EC 1.2.7.3), encoded by k141_379_79 and k141_379_80.
- ATP + Bicarbonate + Pyruvate → ADP + H+ + Oxaloacetate + Phosphate in the cytosol. Pyruvate carboxylase (EC 6.4.1.1), encoded by k141_128_81 or k141_177_76 or k141_177_77 or k141_371_27 or (k141_177_76 and k141_371_27).
- Dihydrolipoamide + NAD+ → H+ + Lipoamide + NADH in the cytosol. Pyruvate dehydrogenase (dihydrolipoamide dehydrogenase) reversible (EC 1.8.1.4), encoded by k141_277_25 or k141_380_18 or k141_420_158.
- 2-Oxoglutarate + H+ + Lipoamide ⇌ CO2 + S Succinyldihydrolipoamide in the cytosol. Oxoglutarate dehydrogenase (lipoamide) (EC 1.2.4.2), no gene assigned.